One subsystem of Path2Models BMID000000141362, a genome-scale metabolic model of Lactobacillus buchneri (strain NRRL B-30929): 18 reactions and 31 genes.
The model assigns no subsystems; reactions are grouped by the KEGG pathway of their KEGG reaction, so a group may be only a fragment of its pathway. Arrows are two-way because the pipeline did not curate directions.

reaction | equation | compartment | EC | gene rule | PMID
ATP:L-aspartate 4-phosphotransferase | ATP + L-aspartate(1-) <-> 4-phosphonato-L-aspartic acid(2-) + ADP | intracellular | 2.7.2.4 | Lbuc_1989 or Lbuc_2304 or MetaCyc_GJNY_2066_MONOMER or MetaCyc_GJNY_2384_MONOMER | -
L-Aspartate-4-semialdehyde:NADP+ oxidoreductase (phosphorylating) | H(+) + 4-phosphonato-L-aspartic acid(2-) + NADPH <-> L-aspartate 4-semialdehyde + NADP(+) + phosphate | intracellular | 1.2.1.11 | Lbuc_1982 or MetaCyc_GJNY_2059_MONOMER | -
L-Homoserine:NAD+ oxidoreductase | H(+) + NADH(2-) + L-aspartate 4-semialdehyde <-> L-homoserine zwitterion + NAD(+) | intracellular | 1.1.1.3 | Lbuc_2305 | -
L-homoserine:NADP+ oxidoreductase | H(+) + L-aspartate 4-semialdehyde + NADPH <-> L-homoserine zwitterion + NADP(+) | intracellular | 1.1.1.3 | Lbuc_2305 or MetaCyc_GJNY_2385_MONOMER | -
2,3,4,5-Tetrahydrodipicolinate:NADP+ oxidoreductase | H(+) + NADPH + (S)-2,3-dihydrodipicolinate <-> (S)-2,3,4,5-tetrahydrodipicolinate(2-) + NADP(+) | intracellular | 1.3.1.26 | Lbuc_1984 | -
2,3,4,5-Tetrahydrodipicolinate:NAD+ oxidoreductase | H(+) + NADH(2-) + (S)-2,3-dihydrodipicolinate <-> (S)-2,3,4,5-tetrahydrodipicolinate(2-) + NAD(+) | intracellular | 1.3.1.26 | Lbuc_1984 | -
Acetyl-CoA:L-2,3,4,5-tetrahydrodipicolinate N2-acetyltransferase | H2O + acetyl-CoA(4-) + (S)-2,3,4,5-tetrahydrodipicolinate(2-) <-> CoA + (S)-2-acetamido-6-oxopimelate(2-) | intracellular | 2.3.1.89 | Lbuc_1987 or MetaCyc_GJNY_2064_MONOMER | -
R04467 | (S)-2-acetamido-6-oxopimelate(2-) + L-glutamate <-> N-acetyl-LL-2,6-diaminopimelate(1-) + 2-oxoglutarate | intracellular | 2.6.1.- | Lbuc_0289 or Lbuc_1983 | -
L-2-aminoadipate:2-oxoglutarate aminotransferase | 2-oxoglutarate + L-2-aminoadipate <-> 2-oxoadipate(2-) + L-glutamate | intracellular | 2.6.1.39 | Lbuc_2297 | -
LL-2,6-diaminoheptanedioate:2-oxoglutarate aminotransferase | H(+) + H2O + (S)-2,3,4,5-tetrahydrodipicolinate(2-) + L-glutamate <-> 2-oxoglutarate + (2S,6S)-2,6-diaminopimelic acid dizwitterion | intracellular | 2.6.1.83 | MetaCyc_GJNY_828_MONOMER | -
N6-Acetyl-LL-2,6-diaminoheptanedioate amidohydrolase | acetate + (2S,6S)-2,6-diaminopimelic acid dizwitterion <-> N-acetyl-LL-2,6-diaminopimelate(1-) + H2O | intracellular | 3.5.1.47 | Lbuc_1986 or MetaCyc_GJNY_178_MONOMER or MetaCyc_GJNY_2063_MONOMER | -
N-Succinyl-LL-2,6-diaminoheptanedioate amidohydrolase | succinate(2-) + (2S,6S)-2,6-diaminopimelic acid dizwitterion <-> N-(3-carboxylatopropionyl)-LL-2,6-diaminopimelate(2-) + H2O | intracellular | 3.5.1.18 | Lbuc_1929 or MetaCyc_GJNY_2005_MONOMER or MetaCyc_GJNY_2428_MONOMER | -
LL-2,6-Diaminoheptanedioate 2-epimerase | (2S,6S)-2,6-diaminopimelic acid dizwitterion <-> meso-2,6-diaminopimelic acid dizwitterion | intracellular | 5.1.1.7 | Lbuc_1990 or MetaCyc_GJNY_2067_MONOMER | -
meso-2,6-diaminoheptanedioate carboxy-lyase (L-lysine-forming) | H(+) + meso-2,6-diaminopimelic acid dizwitterion <-> CO(2) + L-lysinium(1+) | intracellular | 4.1.1.20 | Lbuc_1988 or MetaCyc_GJNY_2065_MONOMER | -
UDP-N-acetylmuramoyl-L-alanyl-D-glutamate:(L)-meso-2,6-diaminoheptanedioate gamma-ligase (ADP-forming) | H(+) + UDP-N-acetylmuramoyl-L-alanyl-D-gamma-glutamyl-meso-2,6-diaminoheptanedioate(4-) + ADP + phosphate <-> ATP + meso-2,6-diaminopimelic acid dizwitterion + UDP-N-acetylmuramoyl-L-alanyl-D-glutamate(4-) | intracellular | 6.3.2.13 | Lbuc_0853 or Lbuc_1240 | -
R04336 | H(+) + H2O + (S)-2,3,4,5-tetrahydrodipicolinate(2-) <-> (S)-2-amino-6-oxopimelate | intracellular | 3.5.99.- | - | -
L-aspartate-4-semialdehyde hydro-lyase [adding pyruvate and cyclizing; (2S,4S)-4-hydroxy-2,3,4,5-tetrahydrodipicolinate-forming] | pyruvate + L-aspartate 4-semialdehyde <-> H(+) + H2O + (4S)-4-hydroxy-2,3,4,5-tetrahydro-(2S)-dipicolinate | intracellular | 4.3.3.-, 4.3.3.7 | Lbuc_1985 or MetaCyc_GJNY_2062_MONOMER | -
UDP-N-acetylmuramoyl-L-alanyl-D-glutamyl-meso-2,6-diaminoheptanedioate:D-alanyl-D-alanine ligase(ADP-forming) | H(+) + UDP-N-acetylmuramoyl-L-alanyl-D-glutamyl-6-carboxy-L-lysyl-D-alanyl-D-alanine + ADP + phosphate <-> UDP-N-acetylmuramoyl-L-alanyl-D-gamma-glutamyl-meso-2,6-diaminoheptanedioate(4-) + ATP + D-alanyl-D-alanine | intracellular | 6.3.2.10, 6.3.2.15 | Lbuc_1578 or MetaCyc_GJNY_1641_MONOMER | -

Genes: Lbuc_1989, Lbuc_2304, MetaCyc_GJNY_2066_MONOMER, MetaCyc_GJNY_2384_MONOMER, Lbuc_1982, MetaCyc_GJNY_2059_MONOMER, Lbuc_2305, MetaCyc_GJNY_2385_MONOMER, Lbuc_1578, MetaCyc_GJNY_1641_MONOMER, Lbuc_1985, MetaCyc_GJNY_2062_MONOMER, Lbuc_1984, Lbuc_1987, MetaCyc_GJNY_2064_MONOMER, Lbuc_0289, Lbuc_1983, Lbuc_1986, MetaCyc_GJNY_178_MONOMER, MetaCyc_GJNY_2063_MONOMER, Lbuc_1929, MetaCyc_GJNY_2005_MONOMER, MetaCyc_GJNY_2428_MONOMER, Lbuc_1990, MetaCyc_GJNY_2067_MONOMER, Lbuc_1988, MetaCyc_GJNY_2065_MONOMER, Lbuc_2297, Lbuc_0853, Lbuc_1240, MetaCyc_GJNY_828_MONOMER

Subsystem: Lysine biosynthesis